One subsystem of AGORA2 Campylobacter jejuni subsp jejuni P854, a genome-scale metabolic model of Campylobacter jejuni subsp jejuni P854, version 2.01: 15 reactions and 13 genes.

1. 2-(Acetamidomethylene)succinate amidohydrolase (deaminating,decarboxylating)
   2-(Acetamidomethylene)succinate + 2 H2O + H+ → Acetate + CO2 + Ammonium + Succinic semialdehyde  (cytosol)
   Genes: IB90_RS09190 or WP_044261837.1

2. Erythrose 4-phosphate dehydrogenase, EC 1.2.1.72
   D-Erythrose 4-phosphate + H2O + NAD+ ⇌ 4-Phospho-D-erythronate + 2 H+ + NADH  (cytosol)
   Genes: IB90_RS02415

3. Pyridoxine biosynthesis glutamine amidotransferase, EC 2.4.2.-
   Glyceraldehyde 3-phosphate + L-glutamine + D-ribulose 5-phosphate(2-) → L-glutamate + 3 H2O + H+ + phosphate + Pyridoxal 5-phosphate  (cytosol)

4. O-Phospho-4-hydroxy-L-threonine:2-oxoglutarate aminotransferase, EC 2.6.1.52
   L-glutamate + 2-Oxo-3-hydroxy-4-phosphobutanoate ⇌ 2-Oxoglutarate + O-Phospho-4-hydroxy-L-threonine  (cytosol)
   Genes: IB90_RS04545

5. 4-Hydroxy-L-threonine synthase, EC 4.2.3.1
   H2O + O-Phospho-4-hydroxy-L-threonine → 4-Hydroxy-L-threonine + phosphate  (cytosol)
   Genes: WP_044261688.1 or IB90_RS07905

6. NAD-dependent threonine 4-phosphate dehydrogenase, EC 1.1.1.262
   NAD+ + O-Phospho-4-hydroxy-L-threonine ⇌ 2-Amino-3-oxo-4-phosphonooxybutyrate + H+ + NADH  (cytosol)
   Genes: (IB90_RS07020 or WP_002876794.1) or (IB90_RS07020 or WP_002876794.1)

7. 4-hydroxythreonine-4-phosphate dehydrogenase, EC 1.1.1.262
   2-Amino-3-oxo-4-phosphonooxybutyrate + H+ → 3-Amino-2-oxopropyl phosphate + CO2  (cytosol)
   Genes: IB90_RS07020 or WP_002876794.1

8. pyridoxine 5-phosphate synthase, EC 2.6.99.2
   3-Amino-2-oxopropyl phosphate + 1-deoxy-D-xylulose 5-phosphate → 2 H2O + H+ + Pyridoxine 5-phosphate + phosphate  (cytosol)
   Genes: WP_044261533.1 or IB90_RS07015

9. Pyridoxine 5-Phosphate Oxidase, EC 1.4.3.5
   O2 + Pyridoxine 5-phosphate → Hydrogen peroxide + Pyridoxal 5-phosphate  (cytosol)
   Genes: WP_044261659.1

10. pyridoxine 5-phosphate oxidase (anaerboic, EC 1.4.3.5
   NAD+ + Pyridoxine 5-phosphate → H+ + NADH + Pyridoxal 5-phosphate  (cytosol)

11. 4-(phosphonooxy)threonine:NAD oxidoreductase
   NAD+ + O-Phospho-4-hydroxy-L-threonine ⇌ 3-Amino-2-oxopropyl phosphate + CO2 + NADH  (cytosol)
   Genes: IB90_RS07020 or WP_002876794.1

12. Pyridoxamine Kinase, EC 2.7.1.35
   ATP + Pyridoxamine → ADP + H+ + Pyridoxamine 5-phosphate  (cytosol)
   Genes: IB90_RS00565 or WP_002851909.1

13. Pyridoxamine 5-Phosphate Oxidase, EC 1.4.3.5
   H2O + O2 + Pyridoxamine 5-phosphate → Hydrogen peroxide + Ammonium + Pyridoxal 5-phosphate  (cytosol)
   Genes: WP_044261659.1

14. Pyridoxal Kinase, EC 2.7.1.35
   ATP + Pyridoxal → ADP + H+ + Pyridoxal 5-phosphate  (cytosol)
   Genes: IB90_RS00565 or WP_002851909.1

15. Pyridoxine Kinase, EC 2.7.1.35
   ATP + Pyridoxine → ADP + H+ + Pyridoxine 5-phosphate  (cytosol)
   Genes: IB90_RS00565 or WP_002851909.1

Subsystem: Vitamin B6 metabolism